Glycerophospholipid metabolism in Homo sapiens (part 1 of 2)
Subsystem of ecModel_batch (SysBioChalmers/EnzymeConstrained_humanModels), a genome-scale metabolic model of Homo sapiens. It holds 292 reactions and 78 genes.

1. (arm) (arm_HMR_0448)
   ATP + glycerol → pmet_HMR_0448  (mitochondria)
   Genes: GK5 or GK

2. (No1) (HMR_0448No1)
   pmet_HMR_0448 [mitochondria] + 1.6633e-07 prot_Q6ZS86 [extracellular] → ADP [mitochondria] + H+ [mitochondria] + sn-glycerol-3-phosphate [mitochondria]
   Genes: GK5

3. (arm) (arm_HMR_0579)
   sn-glycerol-3-phosphate + acyl-CoA pool → pmet_HMR_0579  (mitochondria)
   Genes: GPAM or GPAT3 or GPAT4 or GPAT2

4. (No1) (HMR_0579No1)
   0.0030259 prot_Q9HCL2 [extracellular] + pmet_HMR_0579 [mitochondria] → CoA [mitochondria] + 1-acylglycerol-3P pool [mitochondria]
   Genes: GPAM

5. (arm) (arm_HMR_0580)
   1-acylglycerol-3P pool + acyl-CoA pool → pmet_HMR_0580  (mitochondria)
   Genes: ABHD5 or AGPAT4 or MBOAT2 or AGPAT5 or AGPAT3 or AGPAT2 or MBOAT1 or LCLAT1 or AGPAT1

6. (No1) (HMR_0580No1)
   1.4172e-07 prot_Q8WTS1 [extracellular] + pmet_HMR_0580 [mitochondria] → CoA [mitochondria] + phosphatidate-CL pool [mitochondria]
   Genes: ABHD5

7. (No1) (HMR_0581No1)
   CTP [mitochondria] + H+ [mitochondria] + phosphatidate-CL pool [mitochondria] + 3.1141e-05 prot_O95674 [extracellular] → CDP-diacylglycerol-CL pool [mitochondria] + PPi [mitochondria]
   Genes: CDS2

8. (No1) (HMR_0582No1)
   CDP-diacylglycerol-CL pool [mitochondria] + sn-glycerol-3-phosphate [mitochondria] + 2.3148e-05 prot_Q32NB8 [extracellular] → CMP [mitochondria] + H+ [mitochondria] + PGP-CL pool [mitochondria]
   Genes: PGS1

9. HMR_0584, EC 3.1.3.27
   H2O + PGP-CL pool → PG-CL pool + Pi  (mitochondria)

10. (No1) (HMR_0586No1)
   CDP-diacylglycerol-CL pool [mitochondria] + PG-CL pool [mitochondria] + 67.7507 prot_Q9UJA2 [extracellular] → CL pool [mitochondria] + CMP [mitochondria] + H+ [mitochondria]
   Genes: CRLS1

11. (No2) (HMR_0580No2)
   1.4172e-07 prot_Q9NRZ5 [extracellular] + pmet_HMR_0580 [mitochondria] → CoA [mitochondria] + phosphatidate-CL pool [mitochondria]
   Genes: AGPAT4

12. (No3) (HMR_0580No3)
   1.4172e-07 prot_Q6ZWT7 [extracellular] + pmet_HMR_0580 [mitochondria] → CoA [mitochondria] + phosphatidate-CL pool [mitochondria]
   Genes: MBOAT2

13. (No4) (HMR_0580No4)
   1.4172e-07 prot_Q9NUQ2 [extracellular] + pmet_HMR_0580 [mitochondria] → CoA [mitochondria] + phosphatidate-CL pool [mitochondria]
   Genes: AGPAT5

14. (No5) (HMR_0580No5)
   1.4172e-07 prot_Q9NRZ7 [extracellular] + pmet_HMR_0580 [mitochondria] → CoA [mitochondria] + phosphatidate-CL pool [mitochondria]
   Genes: AGPAT3

15. (No6) (HMR_0580No6)
   1.4172e-07 prot_O15120 [extracellular] + pmet_HMR_0580 [mitochondria] → CoA [mitochondria] + phosphatidate-CL pool [mitochondria]
   Genes: AGPAT2

16. (No7) (HMR_0580No7)
   1.4172e-07 prot_Q6ZNC8 [extracellular] + pmet_HMR_0580 [mitochondria] → CoA [mitochondria] + phosphatidate-CL pool [mitochondria]
   Genes: MBOAT1

17. (No8) (HMR_0580No8)
   1.4172e-07 prot_Q6UWP7 [extracellular] + pmet_HMR_0580 [mitochondria] → CoA [mitochondria] + phosphatidate-CL pool [mitochondria]
   Genes: LCLAT1

18. (No9) (HMR_0580No9)
   1.4172e-07 prot_Q99943 [extracellular] + pmet_HMR_0580 [mitochondria] → CoA [mitochondria] + phosphatidate-CL pool [mitochondria]
   Genes: AGPAT1

19. (No2) (HMR_0579No2)
   0.0030259 prot_Q53EU6 [extracellular] + pmet_HMR_0579 [mitochondria] → CoA [mitochondria] + 1-acylglycerol-3P pool [mitochondria]
   Genes: GPAT3

20. (No3) (HMR_0579No3)
   0.0030259 prot_Q86UL3 [extracellular] + pmet_HMR_0579 [mitochondria] → CoA [mitochondria] + 1-acylglycerol-3P pool [mitochondria]
   Genes: GPAT4

21. (No4) (HMR_0579No4)
   0.0030259 prot_Q6NUI2 [extracellular] + pmet_HMR_0579 [mitochondria] → CoA [mitochondria] + 1-acylglycerol-3P pool [mitochondria]
   Genes: GPAT2

22. (No2) (HMR_0448No2)
   pmet_HMR_0448 [mitochondria] + 1.6633e-07 prot_P32189 [extracellular] → ADP [mitochondria] + H+ [mitochondria] + sn-glycerol-3-phosphate [mitochondria]
   Genes: GK

23. (arm) (arm_HMR_0450)
   ATP + glycerol → pmet_HMR_0450  (cytosol)
   Genes: GK5 or GK

24. (No1) (HMR_0450No1)
   1.6633e-07 prot_Q6ZS86 [extracellular] + pmet_HMR_0450 [cytosol] → ADP [cytosol] + H+ [cytosol] + sn-glycerol-3-phosphate [cytosol]
   Genes: GK5

25. (No1) (HMR_0483No1)
   sn-glycerol-3-phosphate [cytosol] + ubiquinone [mitochondria] + 8.3417e-06 prot_P43304 [extracellular] → DHAP [cytosol] + ubiquinol [mitochondria]
   Genes: GPD2

26. (No1) (HMR_0479No1)
   DHAP [cytosol] + H+ [cytosol] + NADH [cytosol] + 1.1574e-06 prot_Q8N335 [extracellular] → NAD+ [cytosol] + sn-glycerol-3-phosphate [cytosol]
   Genes: GPD1L

27. (No1) (HMR_0482No1)
   FAD [cytosol] + sn-glycerol-3-phosphate [cytosol] + 8.3417e-06 prot_P43304 [extracellular] → DHAP [cytosol] + FADH2 [cytosol]
   Genes: GPD2

28. Phosphatidyl-CMP: Glycerophosphate Phosphatidyltransferase (No1) (PGPPTNo1)
   sn-glycerol-3-phosphate [cytosol] + CDP-diacylglycerol-CL pool [cytosol] + 2.3148e-05 prot_Q32NB8 [extracellular] → CMP [cytosol] + H+ [cytosol] + PGP-CL pool [cytosol]
   Genes: PGS1

29. Phosphatidylglycerol Phosphate Phosphatase (Homo Sapiens) (No1) (PGPP_hsNo1)
   H2O [cytosol] + PGP-CL pool [cytosol] + 1.0767e-06 prot_Q8WUK0 [extracellular] → Pi [cytosol] + PG-CL pool [cytosol]
   Genes: PTPMT1

30. Cardiolipin Synthase (Homo Sapiens) (No1) (CLS_hsNo1)
   PG-CL pool [cytosol] + CDP-diacylglycerol-CL pool [cytosol] + 67.7507 prot_Q9UJA2 [extracellular] → CL pool [cytosol] + CMP [cytosol] + H+ [cytosol]
   Genes: CRLS1

31. (No2) (HMR_0450No2)
   1.6633e-07 prot_P32189 [extracellular] + pmet_HMR_0450 [cytosol] → ADP [cytosol] + H+ [cytosol] + sn-glycerol-3-phosphate [cytosol]
   Genes: GK

32. (No1) (HMR_0481No1)
   DHAP [peroxisome] + H+ [peroxisome] + NADH [peroxisome] + 1.1574e-06 prot_Q8N335 [extracellular] → NAD+ [peroxisome] + sn-glycerol-3-phosphate [peroxisome]
   Genes: GPD1L

33. (arm) (arm_HMR_0594)
   1-acylglycerol-3P-bile-PC pool + acyl-CoA-bile-PC pool → pmet_HMR_0594  (cytosol)
   Genes: ABHD5 or AGPAT4 or MBOAT2 or AGPAT5 or AGPAT3 or AGPAT2 or MBOAT1 or LCLAT1 or AGPAT1

34. (No1) (HMR_0594No1)
   1.4172e-07 prot_Q8WTS1 [extracellular] + pmet_HMR_0594 [cytosol] → CoA [cytosol] + phosphatidate-bile-PC pool [cytosol]
   Genes: ABHD5

35. (arm) (arm_HMR_0602)
   H2O + phosphatidate-bile-PC pool → pmet_HMR_0602  (cytosol)
   Genes: PLPP1 or LPIN2 or PLPPR2 or PLPPR3 or LPIN3 or LPIN1 or PLPP2 or PLPP5 or PLPP3 or PLPP4

36. (No1) (HMR_0602No1)
   7.8468e-07 prot_O14494 [extracellular] + pmet_HMR_0602 [cytosol] → 1,2-diacylglycerol-bile-PC pool [cytosol] + Pi [cytosol]
   Genes: PLPP1

37. (arm) (arm_HMR_0468)
   1,2-diacylglycerol-bile-PC pool + CDP-choline → pmet_HMR_0468  (cytosol)
   Genes: CHPT1 or CEPT1

38. (No1) (HMR_0468No1)
   pmet_HMR_0468 [cytosol] + 0.99562 prot_Q8WUD6 [extracellular] → bile-PC pool [cytosol] + CMP [cytosol] + H+ [cytosol]
   Genes: CHPT1

39. (No2) (HMR_0468No2)
   pmet_HMR_0468 [cytosol] + 0.0046975 prot_Q9Y6K0 [extracellular] → bile-PC pool [cytosol] + CMP [cytosol] + H+ [cytosol]
   Genes: CEPT1

40. (No2) (HMR_0602No2)
   7.8468e-07 prot_Q92539 [extracellular] + pmet_HMR_0602 [cytosol] → 1,2-diacylglycerol-bile-PC pool [cytosol] + Pi [cytosol]
   Genes: LPIN2

41. (No3) (HMR_0602No3)
   7.8468e-07 prot_Q96GM1 [extracellular] + pmet_HMR_0602 [cytosol] → 1,2-diacylglycerol-bile-PC pool [cytosol] + Pi [cytosol]
   Genes: PLPPR2

42. (No4) (HMR_0602No4)
   7.8468e-07 prot_Q6T4P5 [extracellular] + pmet_HMR_0602 [cytosol] → 1,2-diacylglycerol-bile-PC pool [cytosol] + Pi [cytosol]
   Genes: PLPPR3

43. (No5) (HMR_0602No5)
   7.8468e-07 prot_Q9BQK8 [extracellular] + pmet_HMR_0602 [cytosol] → 1,2-diacylglycerol-bile-PC pool [cytosol] + Pi [cytosol]
   Genes: LPIN3

44. (No6) (HMR_0602No6)
   7.8468e-07 prot_Q14693 [extracellular] + pmet_HMR_0602 [cytosol] → 1,2-diacylglycerol-bile-PC pool [cytosol] + Pi [cytosol]
   Genes: LPIN1

45. (No7) (HMR_0602No7)
   7.8468e-07 prot_O43688 [extracellular] + pmet_HMR_0602 [cytosol] → 1,2-diacylglycerol-bile-PC pool [cytosol] + Pi [cytosol]
   Genes: PLPP2

46. (No8) (HMR_0602No8)
   7.8468e-07 prot_Q8NEB5 [extracellular] + pmet_HMR_0602 [cytosol] → 1,2-diacylglycerol-bile-PC pool [cytosol] + Pi [cytosol]
   Genes: PLPP5

47. (No9) (HMR_0602No9)
   7.8468e-07 prot_O14495 [extracellular] + pmet_HMR_0602 [cytosol] → 1,2-diacylglycerol-bile-PC pool [cytosol] + Pi [cytosol]
   Genes: PLPP3

48. (No10) (HMR_0602No10)
   7.8468e-07 prot_Q5VZY2 [extracellular] + pmet_HMR_0602 [cytosol] → 1,2-diacylglycerol-bile-PC pool [cytosol] + Pi [cytosol]
   Genes: PLPP4

49. (No2) (HMR_0594No2)
   1.4172e-07 prot_Q9NRZ5 [extracellular] + pmet_HMR_0594 [cytosol] → CoA [cytosol] + phosphatidate-bile-PC pool [cytosol]
   Genes: AGPAT4

50. (No3) (HMR_0594No3)
   1.4172e-07 prot_Q6ZWT7 [extracellular] + pmet_HMR_0594 [cytosol] → CoA [cytosol] + phosphatidate-bile-PC pool [cytosol]
   Genes: MBOAT2

51. (No4) (HMR_0594No4)
   1.4172e-07 prot_Q9NUQ2 [extracellular] + pmet_HMR_0594 [cytosol] → CoA [cytosol] + phosphatidate-bile-PC pool [cytosol]
   Genes: AGPAT5

52. (No5) (HMR_0594No5)
   1.4172e-07 prot_Q9NRZ7 [extracellular] + pmet_HMR_0594 [cytosol] → CoA [cytosol] + phosphatidate-bile-PC pool [cytosol]
   Genes: AGPAT3

53. (No6) (HMR_0594No6)
   1.4172e-07 prot_O15120 [extracellular] + pmet_HMR_0594 [cytosol] → CoA [cytosol] + phosphatidate-bile-PC pool [cytosol]
   Genes: AGPAT2

54. (No7) (HMR_0594No7)
   1.4172e-07 prot_Q6ZNC8 [extracellular] + pmet_HMR_0594 [cytosol] → CoA [cytosol] + phosphatidate-bile-PC pool [cytosol]
   Genes: MBOAT1

55. (No8) (HMR_0594No8)
   1.4172e-07 prot_Q6UWP7 [extracellular] + pmet_HMR_0594 [cytosol] → CoA [cytosol] + phosphatidate-bile-PC pool [cytosol]
   Genes: LCLAT1

56. (No9) (HMR_0594No9)
   1.4172e-07 prot_Q99943 [extracellular] + pmet_HMR_0594 [cytosol] → CoA [cytosol] + phosphatidate-bile-PC pool [cytosol]
   Genes: AGPAT1

57. (No1) (HMR_0613No1)
   CDP-diacylglycerol-LD-PI pool [endoplasmic reticulum] + inositol [endoplasmic reticulum] + 2.0425e-05 prot_O14735 [extracellular] → CMP [endoplasmic reticulum] + H+ [endoplasmic reticulum] + PI pool [endoplasmic reticulum]
   Genes: CDIPT

58. (No1) (HMR_0641No1)
   acetylcholine [cytosol] + H2O [cytosol] + 1.9384e-07 prot_P06276 [extracellular] → acetate [cytosol] + choline [cytosol] + H+ [cytosol]
   Genes: BCHE

59. (arm) (arm_HMR_0636)
   ATP + choline → pmet_HMR_0636  (cytosol)
   Genes: CHKB or CHKA

60. (No1) (HMR_0636No1)
   pmet_HMR_0636 [cytosol] + 3.6155e-06 prot_Q9Y259 [extracellular] → ADP [cytosol] + H+ [cytosol] + phosphocholine [cytosol]
   Genes: CHKB

61. (No1) (HMR_0638No1)
   CTP [cytosol] + H+ [cytosol] + phosphocholine [cytosol] + 8.3417e-06 prot_P49585 [extracellular] → CDP-choline [cytosol] + PPi [cytosol]
   Genes: PCYT1A

62. (arm) (arm_HMR_0625)
   1,2-diacylglycerol-LD-PC pool + CDP-choline → pmet_HMR_0625  (cytosol)
   Genes: CHPT1 or CEPT1

63. (No1) (HMR_0625No1)
   0.99562 prot_Q8WUD6 [extracellular] + pmet_HMR_0625 [cytosol] → CMP [cytosol] + H+ [cytosol] + PC-LD pool [cytosol]
   Genes: CHPT1

64. (No1) (HMR_0623No1)
   PC-LD pool [cytosol] + serine [cytosol] + 0.00033333 prot_P48651 [extracellular] → choline [cytosol] + PS-LD pool [cytosol]
   Genes: PTDSS1

65. (No1) (HMR_0627No1)
   H+ [cytosol] + PS-LD pool [cytosol] + 0.0052083 prot_Q9UG56 [extracellular] → CO2 [cytosol] + PE-LD pool [cytosol]
   Genes: PISD

66. (No1) (HMR_0622No1)
   PE-LD pool [cytosol] + serine [cytosol] + 0.00033333 prot_Q9BVG9 [extracellular] → ethanolamine [cytosol] + PS-LD pool [cytosol]
   Genes: PTDSS2

67. (arm) (arm_HMR_0648)
   ATP + ethanolamine → pmet_HMR_0648  (cytosol)
   Genes: CHKB or CHKA or ETNK1 or ETNK2

68. (No1) (HMR_0648No1)
   5.1071e-06 prot_Q9Y259 [extracellular] + pmet_HMR_0648 [cytosol] → ADP [cytosol] + ethanolamine-phosphate [cytosol] + H+ [cytosol]
   Genes: CHKB

69. (No1) (HMR_0651No1)
   CTP [cytosol] + ethanolamine-phosphate [cytosol] + H+ [cytosol] + 0.0011111 prot_Q99447 [extracellular] → CDP-ethanolamine [cytosol] + PPi [cytosol]
   Genes: PCYT2

70. (arm) (arm_HMR_0614)
   1,2-diacylglycerol-LD-PE pool + CDP-ethanolamine → pmet_HMR_0614  (cytosol)
   Genes: CEPT1 or SELENOI

71. (No1) (HMR_0614No1)
   0.0046975 prot_Q9Y6K0 [extracellular] + pmet_HMR_0614 [cytosol] → CMP [cytosol] + H+ [cytosol] + PE-LD pool [cytosol]
   Genes: CEPT1

72. (arm) (arm_HMR_0642)
   H2O + PE-LD pool → pmet_HMR_0642  (cytosol)
   Genes: PLD1 or PLD3 or PLD2

73. (No1) (HMR_0642No1)
   0.00029869 prot_Q13393 [extracellular] + pmet_HMR_0642 [cytosol] → ethanolamine [cytosol] + H+ [cytosol] + phosphatidate-LD-PE pool [cytosol]
   Genes: PLD1

74. (arm) (arm_HMR_0598)
   H2O + phosphatidate-LD-PE pool → pmet_HMR_0598  (cytosol)
   Genes: PLPP1 or LPIN2 or PLPPR2 or PLPPR3 or LPIN3 or LPIN1 or PLPP2 or PLPP5 or PLPP3 or PLPP4

75. (No1) (HMR_0598No1)
   7.8468e-07 prot_O14494 [extracellular] + pmet_HMR_0598 [cytosol] → 1,2-diacylglycerol-LD-PE pool [cytosol] + Pi [cytosol]
   Genes: PLPP1

76. (No2) (HMR_0598No2)
   7.8468e-07 prot_Q92539 [extracellular] + pmet_HMR_0598 [cytosol] → 1,2-diacylglycerol-LD-PE pool [cytosol] + Pi [cytosol]
   Genes: LPIN2

77. (No3) (HMR_0598No3)
   7.8468e-07 prot_Q96GM1 [extracellular] + pmet_HMR_0598 [cytosol] → 1,2-diacylglycerol-LD-PE pool [cytosol] + Pi [cytosol]
   Genes: PLPPR2

78. (No4) (HMR_0598No4)
   7.8468e-07 prot_Q6T4P5 [extracellular] + pmet_HMR_0598 [cytosol] → 1,2-diacylglycerol-LD-PE pool [cytosol] + Pi [cytosol]
   Genes: PLPPR3

79. (No5) (HMR_0598No5)
   7.8468e-07 prot_Q9BQK8 [extracellular] + pmet_HMR_0598 [cytosol] → 1,2-diacylglycerol-LD-PE pool [cytosol] + Pi [cytosol]
   Genes: LPIN3

80. (No6) (HMR_0598No6)
   7.8468e-07 prot_Q14693 [extracellular] + pmet_HMR_0598 [cytosol] → 1,2-diacylglycerol-LD-PE pool [cytosol] + Pi [cytosol]
   Genes: LPIN1

81. (No7) (HMR_0598No7)
   7.8468e-07 prot_O43688 [extracellular] + pmet_HMR_0598 [cytosol] → 1,2-diacylglycerol-LD-PE pool [cytosol] + Pi [cytosol]
   Genes: PLPP2

82. (No8) (HMR_0598No8)
   7.8468e-07 prot_Q8NEB5 [extracellular] + pmet_HMR_0598 [cytosol] → 1,2-diacylglycerol-LD-PE pool [cytosol] + Pi [cytosol]
   Genes: PLPP5

83. (No9) (HMR_0598No9)
   7.8468e-07 prot_O14495 [extracellular] + pmet_HMR_0598 [cytosol] → 1,2-diacylglycerol-LD-PE pool [cytosol] + Pi [cytosol]
   Genes: PLPP3

84. (No10) (HMR_0598No10)
   7.8468e-07 prot_Q5VZY2 [extracellular] + pmet_HMR_0598 [cytosol] → 1,2-diacylglycerol-LD-PE pool [cytosol] + Pi [cytosol]
   Genes: PLPP4

85. (No2) (HMR_0642No2)
   0.00029869 prot_Q8IV08 [extracellular] + pmet_HMR_0642 [cytosol] → ethanolamine [cytosol] + H+ [cytosol] + phosphatidate-LD-PE pool [cytosol]
   Genes: PLD3

86. (No3) (HMR_0642No3)
   0.00029869 prot_O14939 [extracellular] + pmet_HMR_0642 [cytosol] → ethanolamine [cytosol] + H+ [cytosol] + phosphatidate-LD-PE pool [cytosol]
   Genes: PLD2

87. (arm) (arm_HMR_0643)
   H2O + PE-LD pool → pmet_HMR_0643  (cytosol)
   Genes: PLA2G4C or PLA2G4A or PLA2G12A or JMJD7-PLA2G4B or PLAAT3 or PLA2G6 or PLA2G4B

88. (No1) (HMR_0643No1)
   1.3275e-08 prot_Q9UP65 [extracellular] + pmet_HMR_0643 [cytosol] → 1-acyl-PE pool [cytosol] + H+ [cytosol] + fatty acid pool [cytosol]
   Genes: PLA2G4C

89. (arm) (arm_HMR_0644)
   1-acyl-PE pool + acyl-CoA pool → pmet_HMR_0644  (cytosol)
   Genes: LPCAT2 or LPCAT3 or LPCAT1 or LPCAT4

90. (No1) (HMR_0644No1)
   0.00038389 prot_Q7L5N7 [extracellular] + pmet_HMR_0644 [cytosol] → CoA [cytosol] + PE-LD pool [cytosol]
   Genes: LPCAT2

91. (No1) (HMR_0653No1)
   PE-LD pool [cytosol] + SAM [cytosol] + 9.7012e-06 prot_Q9UBM1 [extracellular] → H+ [cytosol] + PE-NME-LD pool [cytosol] + SAH [cytosol]
   Genes: PEMT

92. (No1) (HMR_0654No1)
   PE-NME-LD pool [cytosol] + SAM [cytosol] + 9.7012e-06 prot_Q9UBM1 [extracellular] → H+ [cytosol] + PPE-NME2-LD pool [cytosol] + SAH [cytosol]
   Genes: PEMT

93. (No1) (HMR_0657No1)
   PPE-NME2-LD pool [cytosol] + SAM [cytosol] + 9.7012e-06 prot_Q9UBM1 [extracellular] → H+ [cytosol] + PC-LD pool [cytosol] + SAH [cytosol]
   Genes: PEMT

94. (arm) (arm_HMR_0629)
   H2O + PC-LD pool → pmet_HMR_0629  (cytosol)
   Genes: PLD1 or PLD3 or PLD2 or PLD6

95. (No1) (HMR_0629No1)
   pmet_HMR_0629 [cytosol] + 0.00029869 prot_Q13393 [extracellular] → choline [cytosol] + H+ [cytosol] + phosphatidate-LD-PC pool [cytosol]
   Genes: PLD1

96. (arm) (arm_HMR_0597)
   H2O + phosphatidate-LD-PC pool → pmet_HMR_0597  (cytosol)
   Genes: PLPP1 or LPIN2 or PLPPR2 or PLPPR3 or LPIN3 or LPIN1 or PLPP2 or PLPP5 or PLPP3 or PLPP4

97. (No1) (HMR_0597No1)
   7.8468e-07 prot_O14494 [extracellular] + pmet_HMR_0597 [cytosol] → 1,2-diacylglycerol-LD-PC pool [cytosol] + Pi [cytosol]
   Genes: PLPP1

98. (No2) (HMR_0597No2)
   7.8468e-07 prot_Q92539 [extracellular] + pmet_HMR_0597 [cytosol] → 1,2-diacylglycerol-LD-PC pool [cytosol] + Pi [cytosol]
   Genes: LPIN2

99. (No3) (HMR_0597No3)
   7.8468e-07 prot_Q96GM1 [extracellular] + pmet_HMR_0597 [cytosol] → 1,2-diacylglycerol-LD-PC pool [cytosol] + Pi [cytosol]
   Genes: PLPPR2

100. (No4) (HMR_0597No4)
   7.8468e-07 prot_Q6T4P5 [extracellular] + pmet_HMR_0597 [cytosol] → 1,2-diacylglycerol-LD-PC pool [cytosol] + Pi [cytosol]
   Genes: PLPPR3

101. (No5) (HMR_0597No5)
   7.8468e-07 prot_Q9BQK8 [extracellular] + pmet_HMR_0597 [cytosol] → 1,2-diacylglycerol-LD-PC pool [cytosol] + Pi [cytosol]
   Genes: LPIN3

102. (No6) (HMR_0597No6)
   7.8468e-07 prot_Q14693 [extracellular] + pmet_HMR_0597 [cytosol] → 1,2-diacylglycerol-LD-PC pool [cytosol] + Pi [cytosol]
   Genes: LPIN1

103. (No7) (HMR_0597No7)
   7.8468e-07 prot_O43688 [extracellular] + pmet_HMR_0597 [cytosol] → 1,2-diacylglycerol-LD-PC pool [cytosol] + Pi [cytosol]
   Genes: PLPP2

104. (No8) (HMR_0597No8)
   7.8468e-07 prot_Q8NEB5 [extracellular] + pmet_HMR_0597 [cytosol] → 1,2-diacylglycerol-LD-PC pool [cytosol] + Pi [cytosol]
   Genes: PLPP5

105. (No9) (HMR_0597No9)
   7.8468e-07 prot_O14495 [extracellular] + pmet_HMR_0597 [cytosol] → 1,2-diacylglycerol-LD-PC pool [cytosol] + Pi [cytosol]
   Genes: PLPP3

106. (No10) (HMR_0597No10)
   7.8468e-07 prot_Q5VZY2 [extracellular] + pmet_HMR_0597 [cytosol] → 1,2-diacylglycerol-LD-PC pool [cytosol] + Pi [cytosol]
   Genes: PLPP4

107. (No2) (HMR_0629No2)
   pmet_HMR_0629 [cytosol] + 0.00029869 prot_Q8IV08 [extracellular] → choline [cytosol] + H+ [cytosol] + phosphatidate-LD-PC pool [cytosol]
   Genes: PLD3

108. (No3) (HMR_0629No3)
   pmet_HMR_0629 [cytosol] + 0.00029869 prot_O14939 [extracellular] → choline [cytosol] + H+ [cytosol] + phosphatidate-LD-PC pool [cytosol]
   Genes: PLD2

109. (No4) (HMR_0629No4)
   pmet_HMR_0629 [cytosol] + 2.2011e-08 prot_Q8N2A8 [extracellular] → choline [cytosol] + H+ [cytosol] + phosphatidate-LD-PC pool [cytosol]
   Genes: PLD6

110. (arm) (arm_HMR_0630)
   H2O + PC-LD pool → pmet_HMR_0630  (cytosol)
   Genes: PLA2G4C or PLA2G4A or PLA2G12A or JMJD7-PLA2G4B or PLAAT3 or PLA2G6 or PLA2G4B

111. (No1) (HMR_0630No1)
   1.3275e-08 prot_Q9UP65 [extracellular] + pmet_HMR_0630 [cytosol] → 2-lysolecithin pool [cytosol] + H+ [cytosol] + fatty acid pool [cytosol]
   Genes: PLA2G4C

112. (arm) (arm_HMR_0632)
   2-lysolecithin pool + acyl-CoA pool → pmet_HMR_0632  (cytosol)
   Genes: LPCAT2 or LPCAT3 or LPCAT1 or LPCAT4

113. (No1) (HMR_0632No1)
   0.00038389 prot_Q7L5N7 [extracellular] + pmet_HMR_0632 [cytosol] → CoA [cytosol] + PC-LD pool [cytosol]
   Genes: LPCAT2

114. (No1) (HMR_0634No1)
   cholesterol [cytosol] + PC-LD pool [cytosol] + 3.3102e-06 prot_P04180 [extracellular] → 2-lysolecithin pool [cytosol] + cholesterol-ester pool [cytosol]
   Genes: LCAT

115. (arm) (arm_HMR_0633)
   2-lysolecithin pool + H2O → pmet_HMR_0633  (cytosol)
   Genes: LYPLA2 or PNPLA6 or PLA2G15 or PLA2G4A or LYPLA1 or PNPLA8 or CLCF1

116. (No1) (HMR_0633No1)
   pmet_HMR_0633 [cytosol] + 1.5964e-07 prot_O95372 [extracellular] → H+ [cytosol] + sn-glycerol-3-PC [cytosol] + fatty acid pool [cytosol]
   Genes: LYPLA2

117. (No1) (HMR_0635No1)
   H2O [cytosol] + sn-glycerol-3-PC [cytosol] + 1.2626e-06 prot_Q9NPB8 [extracellular] → choline [cytosol] + H+ [cytosol] + sn-glycerol-3-phosphate [cytosol]
   Genes: GPCPD1

118. Glycerophosphocholine Phosphodiesterase (No1) (GPDDACHOLNo1)
   H2O [cytosol] + sn-glycerol-3-PC [cytosol] + 1.2626e-06 prot_Q9NPB8 [extracellular] → choline [cytosol] + H+ [cytosol] + Glycerol 2-Phosphate [cytosol]
   Genes: GPCPD1

119. HMR_7597
   alkyl-glycerone-3-phosphate + 2 H+ + NADPH + fatty acid pool → 2-acyl-1-alkyl-sn-glycero-3-phosphate + H2O + NADP+  (cytosol)

120. (No2) (HMR_0633No2)
   pmet_HMR_0633 [cytosol] + 4.6962e-06 prot_Q8IY17 [extracellular] → H+ [cytosol] + sn-glycerol-3-PC [cytosol] + fatty acid pool [cytosol]
   Genes: PNPLA6

121. (No3) (HMR_0633No3)
   1.4172e-07 prot_Q8NCC3 [extracellular] + pmet_HMR_0633 [cytosol] → H+ [cytosol] + sn-glycerol-3-PC [cytosol] + fatty acid pool [cytosol]
   Genes: PLA2G15

122. (No4) (HMR_0633No4)
   1.3275e-08 prot_P47712 [extracellular] + pmet_HMR_0633 [cytosol] → H+ [cytosol] + sn-glycerol-3-PC [cytosol] + fatty acid pool [cytosol]
   Genes: PLA2G4A

123. (No5) (HMR_0633No5)
   pmet_HMR_0633 [cytosol] + 1.5964e-07 prot_O75608 [extracellular] → H+ [cytosol] + sn-glycerol-3-PC [cytosol] + fatty acid pool [cytosol]
   Genes: LYPLA1

124. (No6) (HMR_0633No6)
   pmet_HMR_0633 [cytosol] + 4.6962e-06 prot_Q9NP80 [extracellular] → H+ [cytosol] + sn-glycerol-3-PC [cytosol] + fatty acid pool [cytosol]
   Genes: PNPLA8

125. (No7) (HMR_0633No7)
   pmet_HMR_0633 [cytosol] + 1.3275e-08 prot_Q9UBD9 [extracellular] → H+ [cytosol] + sn-glycerol-3-PC [cytosol] + fatty acid pool [cytosol]
   Genes: CLCF1

126. (No2) (HMR_0632No2)
   0.00038389 prot_Q6P1A2 [extracellular] + pmet_HMR_0632 [cytosol] → CoA [cytosol] + PC-LD pool [cytosol]
   Genes: LPCAT3

127. (No3) (HMR_0632No3)
   0.00038389 prot_Q8NF37 [extracellular] + pmet_HMR_0632 [cytosol] → CoA [cytosol] + PC-LD pool [cytosol]
   Genes: LPCAT1

128. (No4) (HMR_0632No4)
   0.00038389 prot_Q643R3 [extracellular] + pmet_HMR_0632 [cytosol] → CoA [cytosol] + PC-LD pool [cytosol]
   Genes: LPCAT4

129. (No2) (HMR_0630No2)
   1.3275e-08 prot_P47712 [extracellular] + pmet_HMR_0630 [cytosol] → 2-lysolecithin pool [cytosol] + H+ [cytosol] + fatty acid pool [cytosol]
   Genes: PLA2G4A

130. (No3) (HMR_0630No3)
   1.3275e-08 prot_Q9BZM1 [extracellular] + pmet_HMR_0630 [cytosol] → 2-lysolecithin pool [cytosol] + H+ [cytosol] + fatty acid pool [cytosol]
   Genes: PLA2G12A

131. (No4) (HMR_0630No4)
   0.00025253 prot_P53816 [extracellular] + pmet_HMR_0630 [cytosol] → 2-lysolecithin pool [cytosol] + H+ [cytosol] + fatty acid pool [cytosol]
   Genes: PLAAT3

132. (No5) (HMR_0630No5)
   1.3275e-08 prot_O60733 [extracellular] + pmet_HMR_0630 [cytosol] → 2-lysolecithin pool [cytosol] + H+ [cytosol] + fatty acid pool [cytosol]
   Genes: PLA2G6

133. (No6) (HMR_0630No6)
   1.3275e-08 prot_P0C869 [extracellular] + pmet_HMR_0630 [cytosol] → 2-lysolecithin pool [cytosol] + H+ [cytosol] + fatty acid pool [cytosol]
   Genes: PLA2G4B

134. (No2) (HMR_0644No2)
   0.00038389 prot_Q6P1A2 [extracellular] + pmet_HMR_0644 [cytosol] → CoA [cytosol] + PE-LD pool [cytosol]
   Genes: LPCAT3

135. (No3) (HMR_0644No3)
   0.00038389 prot_Q8NF37 [extracellular] + pmet_HMR_0644 [cytosol] → CoA [cytosol] + PE-LD pool [cytosol]
   Genes: LPCAT1

136. (No4) (HMR_0644No4)
   0.00038389 prot_Q643R3 [extracellular] + pmet_HMR_0644 [cytosol] → CoA [cytosol] + PE-LD pool [cytosol]
   Genes: LPCAT4

137. (arm) (arm_HMR_0645)
   1-acyl-PE pool + H2O → pmet_HMR_0645  (cytosol)
   Genes: LYPLA2 or PNPLA6 or PLA2G15 or PLA2G4A or LYPLA1 or PNPLA8 or CLCF1

138. (No1) (HMR_0645No1)
   1.5964e-07 prot_O95372 [extracellular] + pmet_HMR_0645 [cytosol] → H+ [cytosol] + sn-glycerol-3-PE [cytosol] + fatty acid pool [cytosol]
   Genes: LYPLA2

139. (No1) (HMR_0646No1)
   H2O [cytosol] + sn-glycerol-3-PE [cytosol] + 1.2626e-06 prot_Q9NPB8 [extracellular] → ethanolamine [cytosol] + H+ [cytosol] + sn-glycerol-3-phosphate [cytosol]
   Genes: GPCPD1

140. (No2) (HMR_0645No2)
   4.6962e-06 prot_Q8IY17 [extracellular] + pmet_HMR_0645 [cytosol] → H+ [cytosol] + sn-glycerol-3-PE [cytosol] + fatty acid pool [cytosol]
   Genes: PNPLA6

141. (No3) (HMR_0645No3)
   1.4172e-07 prot_Q8NCC3 [extracellular] + pmet_HMR_0645 [cytosol] → H+ [cytosol] + sn-glycerol-3-PE [cytosol] + fatty acid pool [cytosol]
   Genes: PLA2G15

142. (No4) (HMR_0645No4)
   1.3275e-08 prot_P47712 [extracellular] + pmet_HMR_0645 [cytosol] → H+ [cytosol] + sn-glycerol-3-PE [cytosol] + fatty acid pool [cytosol]
   Genes: PLA2G4A

143. (No5) (HMR_0645No5)
   1.5964e-07 prot_O75608 [extracellular] + pmet_HMR_0645 [cytosol] → H+ [cytosol] + sn-glycerol-3-PE [cytosol] + fatty acid pool [cytosol]
   Genes: LYPLA1

144. (No6) (HMR_0645No6)
   4.6962e-06 prot_Q9NP80 [extracellular] + pmet_HMR_0645 [cytosol] → H+ [cytosol] + sn-glycerol-3-PE [cytosol] + fatty acid pool [cytosol]
   Genes: PNPLA8

145. (No7) (HMR_0645No7)
   1.3275e-08 prot_Q9UBD9 [extracellular] + pmet_HMR_0645 [cytosol] → H+ [cytosol] + sn-glycerol-3-PE [cytosol] + fatty acid pool [cytosol]
   Genes: CLCF1

146. (No2) (HMR_0643No2)
   1.3275e-08 prot_P47712 [extracellular] + pmet_HMR_0643 [cytosol] → 1-acyl-PE pool [cytosol] + H+ [cytosol] + fatty acid pool [cytosol]
   Genes: PLA2G4A

147. (No3) (HMR_0643No3)
   1.3275e-08 prot_Q9BZM1 [extracellular] + pmet_HMR_0643 [cytosol] → 1-acyl-PE pool [cytosol] + H+ [cytosol] + fatty acid pool [cytosol]
   Genes: PLA2G12A

148. (No4) (HMR_0643No4)
   0.00025253 prot_P53816 [extracellular] + pmet_HMR_0643 [cytosol] → 1-acyl-PE pool [cytosol] + H+ [cytosol] + fatty acid pool [cytosol]
   Genes: PLAAT3

149. (No5) (HMR_0643No5)
   1.3275e-08 prot_O60733 [extracellular] + pmet_HMR_0643 [cytosol] → 1-acyl-PE pool [cytosol] + H+ [cytosol] + fatty acid pool [cytosol]
   Genes: PLA2G6